# Nucleotide excision repair - Halobacterium sp. NMX12-1
KEGG pathway hanx03420
Organism: Halobacterium sp. NMX12-1 (Prokaryotes > Archaea > Methanobacteriota > Halobacterium)
The steps and any description are KEGG's general ones. This genome's genes are matched to them by orthology.
Only part of this genome's gene assignments is listed here.
Class: Genetic Information Processing > Replication and repair

Genes:
  ligA (ABSL23_04320): DNA ligase (NAD+) [K01972; EC 6.5.1.2]
  uvrA (ABSL23_06325): excinuclease ABC subunit A [K03701]
  uvrB (ABSL23_04560): excinuclease ABC subunit B [K03702]
  ABSL23_06555: single-stranded DNA binding protein [K07466]
  ligA (ABSL23_10120): DNA ligase 1 [K10747; EC 6.5.1.1, 6.5.1.6, 6.5.1.7]
  ABSL23_13570: DEAD/DEAH box helicase [K10843; EC 5.6.2.4]
  ABSL23_12470: ATP-dependent DNA helicase [K10844; EC 5.6.2.3]
